Sulfur metabolism in an organism or community that the file does not name
Subsystem of 267671.5.cop (O2U/Lepto-Gluc-Metab), a genome-scale metabolic model of an organism or community that the file does not name. It holds 6 reactions and 6 genes.
The model file names no subsystems; reactions are grouped by the subsystem or pathway that their identifiers have in BiGG, VMH, KEGG or MetaCyc, so a group may be only a fragment of its pathway.
Gene identifiers with a prefix, such as ter:Tery_3252, appear to be sequence matches in KEGG and can belong to other species.

reaction | equation | compartment | EC | gene rule | PMID
rxn07204_c: alkanesulfonate, reduced-FMN:oxygen oxidoreductase | Alkanesulfonate + O2 + FMNH2 <=> Sulfite + H2O + FMN + RCHO | cytosol | 1.14.14.5 | ter:Tery_3252 | -
rxn33736_c: Phosphoadenylyl-Sulfate Reductase (Thioredoxin) | 3-phosphoadenylylsulfate + trdrd <=> Adenosine 3-5-bisphosphate + H+ + Sulfite + trdox | cytosol | 1.8.4.8 | lil:LA_4221 | -
rxn32796_c: Sulfite Reductase (Ferredoxin) | 6 H+ + Sulfite + 6 Reducedferredoxin <=> 3 H2O + H2S + 6 Oxidizedferredoxin | cytosol | 1.8.7.1 | lil:LA_4216 | -
rxn01416_c: thiosulfate:cyanide sulfurtranserase | HCN + H2S2O3 <=> Thiocyanate + H+ + Sulfite | cytosol | 2.8.1.1 | lil:LA_2947 | -
rxn04961_c: thiosulfate:6-decylubiquinone oxidoreductase | Decylubiquinone + 2 H2S2O3 <=> Decylubiquinol + Tetrathionate | cytosol | 1.8.5.2 | clg:Calag_1231 | -
rxn16343_c: dimethyl sulfide:menaquinone oxidoreductase | Methyl sulfide + H2O + mql7 <=> DMSO + Menaquinol | cytosol | 1.8.5.3 | sbn:Sbal195_2227 | -

Genes: ter:Tery_3252, lil:LA_4221, lil:LA_4216, clg:Calag_1231, sbn:Sbal195_2227, lil:LA_2947